Carotenoid biosynthesis in Liberibacter crescens BT-1
Subsystem of KBase model GCF_000325745.1, a genome-scale metabolic model of Liberibacter crescens BT-1. It holds 3 reactions and 1 gene.
The model file names no subsystems; reactions are grouped by the subsystem or pathway that their identifiers have in BiGG, VMH, KEGG or MetaCyc, so a group may be only a fragment of its pathway.

- 2 Geranylgeranyl diphosphate -> PPi + H+ + Prephytoene diphosphate in the cytosol. Geranylgeranyl-diphosphate:geranylgeranyl-diphosphate geranylgeranyltransferase (EC 2.5.1.32, 2.5.1.99), encoded by B488_RS03125.
- Prephytoene diphosphate -> PPi + H+ + 15-cis-Phytoene in the cytosol. prephytoene diphosphate:geranylgeranyl-diphosphate geranylgeranyltransferase (EC 2.5.1.32), encoded by B488_RS03125.
- Prephytoene diphosphate -> PPi + H+ + Phytoene in the cytosol. prephytoene diphosphate:geranylgeranyl-diphosphate geranylgeranyltransferase (EC 2.5.1.32), encoded by B488_RS03125.